GCF_964246095.1 (pascalaldo/bigg_models_data): Histidine metabolism
Organism: an organism or community that the file does not name
13 reactions and 15 genes.
The model file names no subsystems; reactions are grouped by the subsystem or pathway that their identifiers have in BiGG, VMH, KEGG or MetaCyc, so a group may be only a fragment of its pathway.

1. Phosphoribosylpyrophosphate synthetase, EC 2.7.6.1
   ATP + Alpha-D-Ribose 5-phosphate ⇌ AMP + H+ + 5-Phospho-alpha-D-ribose 1-diphosphate  (cytosol)
   Genes: CLOINNGCF_964246095_18805
   MetaNetX MNXR103215

2. ATP phosphoribosyltransferase, EC 2.4.2.17
   ATP + 5-Phospho-alpha-D-ribose 1-diphosphate → Diphosphate + 1-(5-Phosphoribosyl)-ATP  (cytosol)
   Genes: CLOINNGCF_964246095_14085
   Rhea 18473, 18474; KEGG R01071; MetaNetX MNXR96132

3. Phosphoribosyl-ATP pyrophosphatase, EC 3.6.1.31
   H2O + 1-(5-Phosphoribosyl)-ATP → H+ + Diphosphate + 1-(5-Phosphoribosyl)-AMP  (cytosol)
   Genes: CLOINNGCF_964246095_14125
   Rhea 22828, 22829; KEGG R04035; MetaNetX MNXR103155

4. Phosphoribosyl-AMP cyclohydrolase, EC 3.5.4.19
   H2O + 1-(5-Phosphoribosyl)-AMP → 1-(5-Phosphoribosyl)-5-[(5-phosphoribosylamino)methylideneamino]imidazole-4-carboxamide  (cytosol)
   Genes: CLOINNGCF_964246095_14120 or CLOINNGCF_964246095_14125
   Rhea 20049, 20050; KEGG R04037; MetaNetX MNXR103154

5. 1-(5-phosphoribosyl)-5-[(5-phosphoribosylamino)methylideneamino)imidazole-4-carboxamide isomerase, EC 5.3.1.16
   1-(5-Phosphoribosyl)-5-[(5-phosphoribosylamino)methylideneamino]imidazole-4-carboxamide ⇌ 5-[(5-phospho-1-deoxyribulos-1-ylamino)methylideneamino]-1-(5-phosphoribosyl)imidazole-4-carboxamide  (cytosol)
   Genes: CLOINNGCF_964246095_14110
   Rhea 15469, 15470; KEGG R04640; MetaNetX MNXR103169

6. Imidazole-glycerol-3-phosphate synthase, EC 2.4.2.-, 4.1.3.-
   L-Glutamine + 5-[(5-phospho-1-deoxyribulos-1-ylamino)methylideneamino]-1-(5-phosphoribosyl)imidazole-4-carboxamide → 5-Amino-1-(5-Phospho-D-ribosyl)imidazole-4-carboxamide + D-erythro-1-(Imidazol-4-yl)glycerol 3-phosphate + L-Glutamate + H+  (cytosol)
   Genes: CLOINNGCF_964246095_14115 or (CLOINNGCF_964246095_14105 and CLOINNGCF_964246095_14115)
   Rhea 24793, 24794; KEGG R04558; MetaNetX MNXR100811

7. Imidazoleglycerol-phosphate dehydratase, EC 4.2.1.19
   D-erythro-1-(Imidazol-4-yl)glycerol 3-phosphate → H2O + 3-(Imidazol-4-yl)-2-oxopropyl phosphate  (cytosol)
   Genes: CLOINNGCF_964246095_14100
   Rhea 11040, 11041; KEGG R03457; MetaNetX MNXR100813

8. Histidinol-phosphate transaminase, EC 2.6.1.9
   L-Glutamate + 3-(Imidazol-4-yl)-2-oxopropyl phosphate → 2-Oxoglutarate + L-Histidinol phosphate  (cytosol)
   Genes: CLOINNGCF_964246095_14095
   Rhea 23744, 23745; KEGG R03243; MetaNetX MNXR95852

9. Histidinol-phosphatase, EC 3.1.3.15
   H2O + L-Histidinol phosphate → L-Histidinol + Phosphate  (cytosol)
   Genes: CLOINNGCF_964246095_09705 or CLOINNGCF_964246095_10035 or CLOINNGCF_964246095_14100 or CLOINNGCF_964246095_16470
   Rhea 14465, 14466; KEGG R03013; MetaNetX MNXR100642

10. Histidinol dehydrogenase, EC 1.1.1.23
   H2O + L-Histidinol + 2 NAD+ → 3 H+ + L-Histidine + 2 NADH  (cytosol)
   Genes: CLOINNGCF_964246095_14090
   Rhea 20641, 20642; KEGG R01158; MetaNetX MNXR100587

11. Histidase r, EC 4.3.1.3
   L-Histidine → Ammonium + Urocanate  (cytosol)
   Rhea 21232, 21233; KEGG R01168; MetaNetX MNXR100639

12. Urocanase, EC 4.2.1.49
   H2O + Urocanate → 4-Imidazolone-5-propanoate  (cytosol)
   Rhea 13101, 13102; KEGG R02914; MetaNetX MNXR105150

13. Imidazolonepropionase, EC 3.5.2.7
   4-Imidazolone-5-propanoate + H2O → N-Formimidoyl-L-glutamate  (cytosol)
   Genes: CLOINNGCF_964246095_03345 or CLOINNGCF_964246095_19765
   Rhea 23660, 23661; KEGG R02288; MetaNetX MNXR100896

Genes: CLOINNGCF_964246095_14085, CLOINNGCF_964246095_14090, CLOINNGCF_964246095_09705, CLOINNGCF_964246095_10035, CLOINNGCF_964246095_14100, CLOINNGCF_964246095_16470, CLOINNGCF_964246095_14095, CLOINNGCF_964246095_14115, CLOINNGCF_964246095_14105, CLOINNGCF_964246095_03345, CLOINNGCF_964246095_19765, CLOINNGCF_964246095_14120, CLOINNGCF_964246095_14125, CLOINNGCF_964246095_14110, CLOINNGCF_964246095_18805